# Cardiolipin Biosynthesis CL(15:0/i-18:0/19:0/19:0) (SMP0663855)

Organism: Rattus norvegicus
Category: Metabolite Pathway / Metabolic
Propagated by homology from SMP0223341

## Summary
Cardiolipin (CL) is an important component of the inner mitochondrial membrane where it constitutes about 20% of the total lipid composition. It is essential for the optimal function of numerous enzymes that are involved in mitochondrial energy metabolism (Wikipedia). Cardiolipin biosynthesis occurs mainly in the mitochondria, but there also exists an alternative synthesis route for CDP-diacylglycerol that takes place in the endoplasmic reticulum. This second route may supplement this pathway. All membrane-localized enzymes are coloured dark green in the image. First, dihydroxyacetone phosphate (or glycerone phosphate) from glycolysis is used by the cytosolic enzyme glycerol-3-phosphate dehydrogenase [NAD(+)] to synthesize sn-glycerol 3-phosphate. Second, the mitochondrial outer membrane enzyme glycerol-3-phosphate acyltransferase esterifies an acyl-group to the sn-1 position of sn-glycerol 3-phosphate to form 1-acyl-sn-glycerol 3-phosphate (lysophosphatidic acid or LPA). Third, the enzyme 1-acyl-sn-glycerol-3-phosphate acyltransferase converts LPA into phosphatidic acid (PA or 1,2-diacyl-sn-glycerol 3-phosphate) by esterifying an acyl-group to the sn-2 position of the glycerol backbone. PA is then transferred to the inner mitochondrial membrane to continue cardiolipin synthesis. Fourth, magnesium-dependent phosphatidate cytidylyltransferase catalyzes the conversion of PA into CDP-diacylglycerol. Fifth, CDP-diacylglycerol--glycerol-3-phosphate 3-phosphatidyltransferase synthesizes phosphatidylglycerophosphate (PGP). Sixth, phosphatidylglycerophosphatase and protein-tyrosine phosphatase dephosphorylates PGP to form phosphatidylglycerol (PG). Last, cardiolipin synthase catalyzes the synthesis of cardiolipin by transferring a phosphatidyl group from a second CDP-diacylglycerol to PG. It requires a divalent metal cation cofactor.

## References
PMID 15057822, PMID 22673903, PMID 15489334, PMID 15632090